Path2Models BMID000000142740: Fructose and mannose metabolism
Organism: Bacillus thuringiensis serovar thuringiensis str. IS5056
15 reactions and 13 genes.
The model assigns no subsystems; reactions are grouped by the KEGG pathway of their KEGG reaction, so a group may be only a fragment of its pathway. Arrows are two-way because the pipeline did not curate directions.

reaction | equation | compartment | EC | gene rule | PMID
D-fructose-1,6-bisphosphate D-glyceraldehyde-3-phosphate-lyase (glycerone-phosphate-forming) | D-fructofuranose 1,6-bisphosphate(4-) <-> D-glyceraldehyde 3-phosphate + glycerone phosphate | intracellular | 4.1.2.13 | H175_ch5464 | -
D-glyceraldehyde-3-phosphate aldose-ketose-isomerase | glycerone phosphate <-> D-glyceraldehyde 3-phosphate | intracellular | 5.3.1.1 | H175_ch5247 | -
D-Fructose 1-phosphate D-glyceraldehyde-3-phosphate-lyase | D-glyceraldehyde + glycerone phosphate <-> D-fructofuranose 1-phosphate(2-) | intracellular | 4.1.2.13 | H175_ch5464 | -
Protein-N(pai)-phosphohistidine:sugar N(pai)-phosphotransferase | 2 H(+) + Protein histidine + D-fructofuranose 1-phosphate(2-) <-> beta-D-fructofuranose + Protein N(pi)-phospho-L-histidine | intracellular | 2.7.1.69 | H175_ch3715 or H175_ch5386 | -
ATP:D-fructose 6-phosphotransferase | H(+) + ADP + beta-D-fructofuranose 6-phosphate(2-) <-> beta-D-fructofuranose + ATP | intracellular | 2.7.1.1, 2.7.1.4 | H175_ch0735 | -
ATP:D-fructose 1-phosphotransferase | H(+) + ADP + D-fructofuranose 1-phosphate(2-) <-> beta-D-fructofuranose + ATP | intracellular | 2.7.1.3 | H175_ch3715 or H175_ch5386 | -
ATP:D-fructose-1-phosphate 6-phosphotransferase | H(+) + D-fructofuranose 1,6-bisphosphate(4-) + ADP <-> ATP + D-fructofuranose 1-phosphate(2-) | intracellular | 2.7.1.56 | H175_ch3716 | -
L-Fuculose-1-phosphate lactaldehyde-lyase | (S)-lactaldehyde + glycerone phosphate <-> L-fuculose 1-phosphate(2-) | intracellular | 4.1.2.17 | H175_ch0326 | -
ATP:D-fructose-6-phosphate 1-phosphotransferase | H(+) + D-fructofuranose 1,6-bisphosphate(4-) + ADP <-> ATP + beta-D-fructofuranose 6-phosphate(2-) | intracellular | 2.7.1.11 | H175_ch4693 or H175_ch5103 or H175_ch5462 | -
D-Fructose-1,6-bisphosphate 1-phosphohydrolase | H2O + D-fructofuranose 1,6-bisphosphate(4-) <-> beta-D-fructofuranose 6-phosphate(2-) + phosphate | intracellular | 3.1.3.11 | H175_ch5103 or H175_ch5462 or H175_ch4693 | -
D-mannose-6-phosphate aldose-ketose-isomerase | beta-D-fructofuranose 6-phosphate(2-) <-> D-mannopyranose 6-phosphate(2-) | intracellular | 5.3.1.8 | H175_ch5385 or H175_ch5391 | -
D-mannose 6-phosphate 1,6-phosphomutase | alpha-D-mannose 1-phosphate(2-) <-> D-mannopyranose 6-phosphate(2-) | intracellular | 5.4.2.8 | H175_ch4353 | -
diphosphate:D-fructose-6-phosphate 1-phosphotransferase | H(+) + D-fructofuranose 1,6-bisphosphate(4-) + phosphate <-> diphosphate(3-) + beta-D-fructofuranose 6-phosphate(2-) | intracellular | 2.7.1.90 | H175_ch4693 or H175_ch5103 or H175_ch5462 | -
GTP:alpha-D-mannose-1-phosphate guanylyltransferase | H(+) + GTP + alpha-D-mannose 1-phosphate(2-) <-> diphosphate(3-) + GDP-alpha-D-mannose | intracellular | 2.7.7.13 | H175_ch4353 | -
GDP:D-mannose-1-phosphate guanylyltransferase | H(+) + GDP-alpha-D-mannose + phosphate <-> H(+) + GDP(2-) + alpha-D-mannose 1-phosphate(2-) | intracellular | 2.7.7.22 | H175_ch4353 | -